SRR22360818_bin.16 (ParkinsonLab/Chicken_microbiome): BAI-PWY
Organism: an organism or community that the file does not name
4 reactions and 1 gene.

1. 3alpha-Hydroxy-5beta-cholanate:NAD+ oxidoreductase, EC 1.1.1.52
   NAD + Lithocholate <=> H+ + NADH + 3-Oxo-5beta-cholanate  (cytosol)
   Genes: k141_47217_12395_13960
   KEGG R04139; MetaNetX MNXR108682

2. 3,7,12-trioxo-5beta-cholanate dehydrogenase, EC 1.1.1.52
   NAD + Cholate <=> H+ + NADH + (5beta,7alpha,12alpha)-7,12-dihydroxy-3-oxocholan-24-oate  (cytosol)
   Genes: k141_47217_12395_13960

3. 3alpha-hydroxycholanate dehydrogenase (NAD+) utilizing DCA, EC 1.1.1.52
   NAD + Deoxycholate <=> H+ + NADH + (5beta,12alpha)-12-hydroxy-3-oxocholan-24-oate  (cytosol)
   Genes: k141_47217_12395_13960

4. 3-alpha hydroxysteroid dehydrogenase, NAD+ dependent, EC 1.1.1.52
   NAD [cytosol] + Cholate [extracellular space] <=> H+ [cytosol] + NADH [cytosol] + (5beta,7alpha,12alpha)-7,12-dihydroxy-3-oxocholan-24-oate [extracellular space]
   Genes: k141_47217_12395_13960